Path2Models BMID000000141054: Aminoacyl-tRNA biosynthesis
Organism: Sulfolobus islandicus (strain M.16.27)
25 reactions and 51 genes.
The model assigns no subsystems; reactions are grouped by the KEGG pathway of their KEGG reaction, so a group may be only a fragment of its pathway. Arrows are two-way because the pipeline did not curate directions.

reaction | equation | compartment | EC | gene rule | PMID
MNXR55176_i: L-Cysteine:tRNA(Cys) ligase (AMP-forming) | H(+) + ATP + L-cysteine zwitterion + tRNA(Cys) ⇌ diphosphate(3-) + AMP + L-cysteinyl-tRNA(Cys) | intracellular | 6.1.1.16 | cysS [M1627_0091] or MetaCyc_GH3D_92_MONOMER or MetaCyc_GH3D_1736_MONOMER | -
MNXR48752_i: L-glutamate:tRNA(Glu) ligase (AMP-forming) | ATP + L-glutamate + tRNA(Glu) ⇌ diphosphate(3-) + AMP + L-glutamyl-tRNA(Glu) | intracellular | 6.1.1.17, 6.1.1.24 | M1627_RS10625 [M1627_2109] or MetaCyc_GH3D_2197_MONOMER | -
MNXR59559_i: Glu-tRNA(Gln):L-glutamine amido-ligase(ADP-forming) | H2O + ATP + L-glutamine zwitterion + L-glutamyl-tRNA(Glu) ⇌ 2 H(+) + ADP + L-glutamate + Gln-tRNA(Gln) + phosphate | intracellular | 6.3.5.7 | gatC [M1627_1318] or gatA [M1627_1319] or gatD [M1627_1339] or gatE [M1627_1340] or M1627_RS07120 [M1627_1427] or gatB [M1627_1981] or MetaCyc_GH3D_1361_MONOMER or MetaCyc_GH3D_1382_MONOMER or MetaCyc_GH3D_1383_MONOMER or MetaCyc_GH3D_2058_MONOMER | -
MNXR35885_i: L-Glutamine:tRNA(Gln) ligase (AMP-forming) | H(+) + diphosphate(3-) + AMP + Gln-tRNA(Gln) ⇌ ATP + L-glutamine zwitterion + tRNA(Gln) | intracellular | 6.1.1.18 | MetaCyc_GH3D_2197_MONOMER | -
MNXR36000_i: Asp-tRNA(Asn):L-glutamine amido-ligase (ADP-forming) | H2O + ATP + L-glutamine zwitterion + L-aspartyl-tRNA(Asn) ⇌ 2 H(+) + ADP + L-glutamate + Asn-tRNA(Asn) + phosphate | intracellular | 6.3.5.6 | gatC [M1627_1318] or gatA [M1627_1319] or M1627_RS07120 [M1627_1427] or gatB [M1627_1981] or MetaCyc_GH3D_1382_MONOMER or MetaCyc_GH3D_1383_MONOMER | -
MNXR48605_i: L-Asparagine:tRNA(Asn) ligase (AMP-forming) | H(+) + diphosphate(3-) + AMP + Asn-tRNA(Asn) ⇌ L-asparagine zwitterion + ATP + tRNA(Asn) | intracellular | 6.1.1.22 | - | -
MNXR48604_i: L-Aspartate:tRNAAsp ligase (AMP-forming) | ATP + L-aspartate(1-) + tRNA(Asn) ⇌ diphosphate(3-) + AMP + L-aspartyl-tRNA(Asn) | intracellular | 6.1.1.-, 6.1.1.23 | MetaCyc_GH3D_2124_MONOMER | -
MNXR55086_i: L-Aspartate:tRNA(Asp) ligase (AMP-forming) | ATP + L-aspartate(1-) + tRNA(Asp) ⇌ diphosphate(3-) + AMP + L-aspartyl-tRNA(Asn) | intracellular | 6.1.1.12, 6.1.1.23 | aspS [M1627_2042] or MetaCyc_GH3D_2124_MONOMER | -
MNXR48610_i: L-Isoleucine:tRNA(Ile) ligase (AMP-forming) | H(+) + diphosphate(3-) + AMP + L-isoleucyl-tRNA(Ile) ⇌ L-isoleucine zwitterion + ATP + tRNA(Ile) | intracellular | 6.1.1.5 | ileS [M1627_1468] or MetaCyc_GH3D_1523_MONOMER | -
MNXR48609_i: L-Histidine:tRNA(His) ligase (AMP-forming) | H(+) + diphosphate(3-) + AMP + L-histidyl-tRNA(His) ⇌ L-histidine zwitterion + ATP + tRNA(His) | intracellular | 6.1.1.21 | hisS [M1627_1940] or MetaCyc_GH3D_2014_MONOMER | -
MNXR48614_i: L-Phenylalanine:tRNA(Ala) ligase (AMP-forming) | H(+) + diphosphate(3-) + AMP + L-phenylalanyl-tRNA(Phe) ⇌ ATP + tRNA(Phe) + L-phenylalanine | intracellular | 6.1.1.20 | pheT [M1627_2101] or pheS [M1627_2102] or MetaCyc_GH3D_2189_MONOMER or MetaCyc_GH3D_2188_MONOMER | -
MNXR48603_i: L-Arginine:tRNA(Arg) ligase (AMP-forming) | 2 H(+) + diphosphate(3-) + AMP + Arg-tRNA(Arg) ⇌ ATP + L-argininium(1+) + tRNA(Arg) | intracellular | 6.1.1.19 | M1627_RS07010 [M1627_1407] or MetaCyc_GH3D_1452_MONOMER | -
MNXR48608_i: glycine:tRNA(Gly) ligase (AMP-forming) | H(+) + diphosphate(3-) + AMP + glycyl-tRNA(Gly) ⇌ glycine + ATP + tRNA(Gly) | intracellular | 6.1.1.14 | glyS [M1627_1778] or MetaCyc_GH3D_822_MONOMER or MetaCyc_GH3D_1844_MONOMER | -
MNXR48615_i: L-Serine:tRNA(Ser) ligase (AMP-forming) | H(+) + diphosphate(3-) + AMP + L-seryl-tRNA(Ser) ⇌ ATP + L-serine + tRNA(Ser) | intracellular | 6.1.1.11 | serS [M1627_1645] or MetaCyc_GH3D_1704_MONOMER | -
MNXR60695_i: L-serine:tRNASec ligase (AMP-forming) | H(+) + ATP + L-serine + tRNA(Sec) ⇌ diphosphate(3-) + AMP + L-seryl-tRNA(Sec) | intracellular | 6.1.1.11 | serS [M1627_1645] or MetaCyc_GH3D_1704_MONOMER | -
MNXR48613_i: L-Methionine:tRNAMet ligase (AMP-forming) | H(+) + diphosphate(3-) + AMP + Met-tRNA(Met) ⇌ ATP + L-methionine zwitterion + tRNA(Met) | intracellular | 6.1.1.10 | metG [M1627_1686] or MetaCyc_GH3D_1681_MONOMER or MetaCyc_GH3D_1745_MONOMER | -
MNXR50045_i: L-Valine:tRNAVal ligase (AMP-forming) | H(+) + diphosphate(3-) + AMP + L-valyl-tRNA(Val) ⇌ L-valine zwitterion + ATP + tRNA(Val) | intracellular | 6.1.1.9 | M1627_RS06855 [M1627_1374] or MetaCyc_GH3D_1419_MONOMER | -
MNXR39686_i: L-Alanine:tRNA(Ala) ligase (AMP-forming) | H(+) + diphosphate(3-) + AMP + Ala-tRNA(Ala) ⇌ ATP + L-alanine zwitterion + tRNA(Ala) | intracellular | 6.1.1.7 | alaS [M1627_1883] or MetaCyc_GH3D_1954_MONOMER | -
MNXR55679_i: L-Lysine:tRNALys ligase (AMP-forming) | H(+) + ATP + L-lysinium(1+) + MNXM95609 ⇌ diphosphate(3-) + AMP + L-lysyl-tRNA(Lys) | intracellular | 6.1.1.6 | lysS [M1627_2113] or MetaCyc_GH3D_2202_MONOMER | -
MNXR48611_i: L-Leucine:tRNA(Leu) ligase (AMP-forming) | H(+) + diphosphate(3-) + AMP + Leu-tRNA(Leu) ⇌ L-leucine zwitterion + ATP + tRNA(Leu) | intracellular | 6.1.1.4 | leuS [M1627_1657] or leuS [M1627_1718] or MetaCyc_GH3D_1716_MONOMER or MetaCyc_GH3D_1781_MONOMER | -
MNXR48616_i: L-Threonine:tRNA(Thr) ligase (AMP-forming) | H(+) + diphosphate(3-) + AMP + L-threonyl-tRNA(Thr) ⇌ L-threonine zwitterion + ATP + tRNA(Thr) | intracellular | 6.1.1.3 | thrS [M1627_0272] or MetaCyc_GH3D_276_MONOMER | -
MNXR48617_i: L-Tryptophan -tRNA(Trp) ligase (AMP-forming) | H(+) + diphosphate(3-) + AMP + L-tryptophyl-tRNA(Trp) ⇌ ATP + tRNA(Trp) + L-tryptophan zwitterion | intracellular | 6.1.1.2 | M1627_RS08840 [M1627_1768] or MetaCyc_GH3D_1832_MONOMER | -
MNXR39679_i: L-Tyrosine:tRNA(Tyr) ligase (AMP-forming) | H(+) + diphosphate(3-) + AMP + L-tyrosyl-tRNA(Tyr) ⇌ ATP + L-tyrosine zwitterion + tRNA(Tyr) | intracellular | 6.1.1.1 | M1627_RS10700 [M1627_2122] or MetaCyc_GH3D_2211_MONOMER | -
MNXR39691_i: L-proline:tRNA(Pro) ligase (AMP-forming) | H(+) + diphosphate(3-) + AMP + L-prolyl-tRNA(Pro) ⇌ L-proline + ATP + tRNA(Pro) | intracellular | 6.1.1.15 | proS [M1627_1677] | -
MNXR59509_i: L-Glutamate:tRNA(Gln) ligase (AMP-forming) | H(+) + ATP + tRNA(Gln) + L-glutamate ⇌ diphosphate(3-) + AMP + L-glutamyl-tRNA(Glu) | intracellular | 6.1.1.24 | - | -